Glyoxylate and dicarboxylate metabolism in Sarcina nov ERR2221248
Subsystem of AGORA2 Sarcina nov ERR2221248, a genome-scale metabolic model of Sarcina nov ERR2221248, version 2.01. It holds 4 reactions and 3 genes.

- Formate + NAD+ => CO2 + NADH in the cytosol. Formate Dehydrogenase (EC 1.2.1.2), encoded by ERR2221248.contigs.RAST.CDS.1369.
- glyoxylate + H2O + NAD+ => 2 H+ + NADH + oxalate(2-) in the cytosol. Glyoxylate Oxidase, encoded by ERR2221248.contigs.RAST.CDS.883.
- 2-Hydroxy-3-oxopropanoate + H+ + NADH => D-glycerate + NAD+ in the cytosol. tartronate semialdehyde reductase irreversible, encoded by ERR2221248.contigs.RAST.CDS.1011.
- 2-Hydroxy-3-oxopropanoate + H+ + NADPH <=> D-glycerate + NADP+ in the cytosol. tartronate semialdehyde reductase, NADP (EC 1.1.1.60), encoded by ERR2221248.contigs.RAST.CDS.1011.